One subsystem of universal_model (complicatedZ/CGP), a genome-scale metabolic model of an organism or community that the file does not name: 280 reactions and 79 genes (part 2 of 2).

141. anteisopentadecanoyl-phosphatidate cytidylyltransferase, EC 2.7.7.41
   CTP + H+ + 1,2-dianteisopentadecanoyl-sn-glycerol 3-phosphate (12-methyl-tetradecanoyl, anteiso-C15) → CDP-1,2-dianteisopentadecanoylglycerol (12-methyl-tetradecanoyl, anteiso-C15) + Diphosphate  (cytosol)
   Genes: g.2555.peg.429
   MetaNetX MNXR80505

142. anteisopentadecanoyl-CDPdiacylglycerol-serine O-phosphatidyltransferase, EC 2.7.8.8
   CDP-1,2-dianteisopentadecanoylglycerol (12-methyl-tetradecanoyl, anteiso-C15) + L-serine → CMP + H+ + Phosphatidylserine (12-methyl-tetradecanoyl, anteiso-C15)  (cytosol)
   Genes: g.2555.peg.1825
   MetaNetX MNXR28687

143. anteisopentadecanoyl-phosphatidylserine decarboxylase, EC 4.1.1.65
   H+ + Phosphatidylserine (12-methyl-tetradecanoyl, anteiso-C15) → CO2 + Phosphatidylethanolamine (12-methyl-tetradecanoyl, anteiso-C15)  (cytosol)
   Genes: g.2555.peg.1729
   MetaNetX MNXR28693

144. anteisopentadecanoyl-CDPdiacylglycerolsn-glycerol-3-phosphate 3-phosphatidyltransferase, EC 2.7.8.5
   CDP-1,2-dianteisopentadecanoylglycerol (12-methyl-tetradecanoyl, anteiso-C15) + Glycerol 3-phosphate → CMP + H+ + Phosphatidylglycerophosphate (12-methyl-tetradecanoyl, anteiso-C15)  (cytosol)
   Genes: DJ41_RS08360
   MetaNetX MNXR28720

145. anteisopentadecanoyl-Phosphatidylglycerophosphate phosphohydrolase, EC 3.1.3.27
   H2O + Phosphatidylglycerophosphate (12-methyl-tetradecanoyl, anteiso-C15) → Phosphatidylglycerol (12-methyl-tetradecanoyl, anteiso-C15) + phosphate  (cytosol)
   Genes: g.2555.peg.1457
   MetaNetX MNXR28726

146. anteisoheptadecanoyl-glycerol-3-phosphate O-acyltransferase, EC 2.3.1.15
   fa12coa,Anteiso-C17:0 CoA Anteisoheptadecanoyl-CoA + Glycerol 3-phosphate → 1-anteisoheptadecanoyl-sn-glycerol 3-phosphate (14-methyl-hexadecanoyl, anteiso-C17) + CoA  (cytosol)
   Genes: g.2555.peg.853 and g.2555.peg.746
   MetaNetX MNXR28663

147. anteisoheptadecanoyl-1-acylglycerol-3-phosphate O-acyltransferase, EC 2.3.1.51
   1-anteisoheptadecanoyl-sn-glycerol 3-phosphate (14-methyl-hexadecanoyl, anteiso-C17) + fa12coa,Anteiso-C17:0 CoA Anteisoheptadecanoyl-CoA → CoA + 1,2-dianteisoheptadecanoyl-sn-glycerol 3-phosphate (14-methyl-hexadecanoyl, anteiso-C17)  (cytosol)
   Genes: g.2555.peg.932
   MetaNetX MNXR28671

148. anteisoheptadecanoyl-phosphatidate cytidylyltransferase, EC 2.7.7.41
   CTP + H+ + 1,2-dianteisoheptadecanoyl-sn-glycerol 3-phosphate (14-methyl-hexadecanoyl, anteiso-C17) → CDP-1,2-dianteisoheptadecanoylglycerol (14-methyl-hexadecanoyl, anteiso-C17) + Diphosphate  (cytosol)
   Genes: g.2555.peg.429
   MetaNetX MNXR80502

149. anteisoheptadecanoyl-CDPdiacylglycerolsn-glycerol-3-phosphate 3-phosphatidyltransferase, EC 2.7.8.5
   CDP-1,2-dianteisoheptadecanoylglycerol (14-methyl-hexadecanoyl, anteiso-C17) + Glycerol 3-phosphate → CMP + H+ + Phosphatidylglycerophosphate (14-methyl-hexadecanoyl, anteiso-C17)  (cytosol)
   MetaNetX MNXR28717

150. anteisoheptadecanoyl-Phosphatidylglycerophosphate phosphohydrolase, EC 3.1.3.27
   H2O + Phosphatidylglycerophosphate (14-methyl-hexadecanoyl, anteiso-C17) → Phosphatidylglycerol (14-methyl-hexadecanoyl, anteiso-C17) + phosphate  (cytosol)
   Genes: g.2555.peg.1457
   MetaNetX MNXR28723

151. anteisoheptadecanoyl-CDPdiacylglycerol-serine O-phosphatidyltransferase, EC 2.7.8.8
   CDP-1,2-dianteisoheptadecanoylglycerol (14-methyl-hexadecanoyl, anteiso-C17) + L-serine → CMP + H+ + Phosphatidylserine (14-methyl-hexadecanoyl, anteiso-C17)  (cytosol)
   Genes: g.2555.peg.1825
   MetaNetX MNXR28684

152. anteisoheptadecanoyl-phosphatidylserine decarboxylase, EC 4.1.1.65
   H+ + Phosphatidylserine (14-methyl-hexadecanoyl, anteiso-C17) → CO2 + Phosphatidylethanolamine (14-methyl-hexadecanoyl, anteiso-C17)  (cytosol)
   Genes: g.2555.peg.1729
   MetaNetX MNXR28690

153. anteisoheptadecanoyl-phosphatidic acid phosphatase, EC 3.1.3.4
   H2O + 1,2-dianteisoheptadecanoyl-sn-glycerol 3-phosphate (14-methyl-hexadecanoyl, anteiso-C17) → phosphate + 1,2-Dianteisoheptadecanoyl-sn-glycerol  (cytosol)
   MetaNetX MNXR28696

154. anteisoheptadecanoyl-Diacylglycerol kinase, EC 2.7.1.107
   ATP + 1,2-Dianteisoheptadecanoyl-sn-glycerol → ADP + H+ + 1,2-dianteisoheptadecanoyl-sn-glycerol 3-phosphate (14-methyl-hexadecanoyl, anteiso-C17)  (cytosol)
   Genes: DJ41_RS13890
   MetaNetX MNXR28711

155. anteisoheptadecanoyl-UDP-glucosyltransferase (monoglucosyl)
   UDPglucose + 1,2-Dianteisoheptadecanoyl-sn-glycerol ⇌ H+ + UDP + Monoglucosyl-1,2 dianteisoheptadecanoylglycerol  (cytosol)
   Genes: Bacillus_subtilis_B_1__.RAST.CDS.2958
   MetaNetX MNXR80529

156. anteisoheptadecanoyl-UDP-glucosyltransferase (diglucosyl)
   UDPglucose + Monoglucosyl-1,2 dianteisoheptadecanoylglycerol ⇌ H+ + UDP + Diglucosyl-1,2 dianteisoheptadecanoylglycerol  (cytosol)
   Genes: Bacillus_subtilis_B_1__.RAST.CDS.2958
   MetaNetX MNXR80520

157. isotetradecanoyl-glycerol-3-phosphate O-acyltransferase, EC 2.3.1.15
   Glycerol 3-phosphate + H+ + fa1coa,Iso-C14:0 CoA Isotetradecanoyl-CoA → 1-isotetradecanoyl-sn-glycerol 3-phosphate (12-methyl-tridecanoyl, iso-C14) + CoA  (cytosol)
   Genes: g.2555.peg.746 and g.2555.peg.853
   MetaNetX MNXR28664

158. isotetradecanoyl-1-acylglycerol-3-phosphate O-acyltransferase, EC 2.3.1.51
   1-isotetradecanoyl-sn-glycerol 3-phosphate (12-methyl-tridecanoyl, iso-C14) + fa1coa,Iso-C14:0 CoA Isotetradecanoyl-CoA → CoA + H+ + 1,2-diisotetradecanoyl-sn-glycerol 3-phosphate (12-methyl-tridecanoyl, iso-C14)  (cytosol)
   Genes: g.2555.peg.932
   MetaNetX MNXR28673

159. isotetradecanoyl-phosphatidate cytidylyltransferase, EC 2.7.7.41
   CTP + H+ + 1,2-diisotetradecanoyl-sn-glycerol 3-phosphate (12-methyl-tridecanoyl, iso-C14) → CDP-1,2-diisotetradecanoylglycerol (12-methyl-tridecanoyl, iso-C14) + Diphosphate  (cytosol)
   Genes: g.2555.peg.429
   MetaNetX MNXR80503

160. isotetradecanoyl-CDPdiacylglycerol-serine O-phosphatidyltransferase, EC 2.7.8.8
   CDP-1,2-diisotetradecanoylglycerol (12-methyl-tridecanoyl, iso-C14) + L-serine → CMP + H+ + Phosphatidylserine (12-methyl-tridecanoyl, iso-C14)  (cytosol)
   Genes: g.2555.peg.1825
   MetaNetX MNXR28685

161. isotetradecanoyl-phosphatidylserine decarboxylase, EC 4.1.1.65
   H+ + Phosphatidylserine (12-methyl-tridecanoyl, iso-C14) → CO2 + Phosphatidylethanolamine (12-methyl-tridecanoyl, iso-C14)  (cytosol)
   Genes: g.2555.peg.1729
   MetaNetX MNXR28691

162. isotetradecanoyl-CDPdiacylglycerolsn-glycerol-3-phosphate 3-phosphatidyltransferase, EC 2.7.8.5
   CDP-1,2-diisotetradecanoylglycerol (12-methyl-tridecanoyl, iso-C14) + Glycerol 3-phosphate → CMP + H+ + Phosphatidylglycerophosphate (12-methyltridecanoyl, iso-C14)  (cytosol)
   Genes: DJ41_RS08360
   MetaNetX MNXR28718

163. isotetradecanoyl-Phosphatidylglycerophosphate phosphohydrolase, EC 3.1.3.27
   H2O + Phosphatidylglycerophosphate (12-methyltridecanoyl, iso-C14) → Phosphatidylglycerol (12-methyltridecanoyl, iso-C14) + phosphate  (cytosol)
   Genes: g.2555.peg.1457
   MetaNetX MNXR28724

164. isopentadecanoyl-glycerol-3-phosphate O-acyltransferase, EC 2.3.1.15
   Glycerol 3-phosphate + H+ + fa3coa,Iso-C15:0 CoA Isopentadecanoyl-CoA → 1-isopentadecanoyl-sn-glycerol 3-phosphate (13-methyl-tetradecanoyl, iso-C15) + CoA  (cytosol)
   Genes: g.2555.peg.746 and g.2555.peg.853
   MetaNetX MNXR28665

165. isopentadecanoyl-1-acylglycerol-3-phosphate O-acyltransferase, EC 2.3.1.51
   1-isopentadecanoyl-sn-glycerol 3-phosphate (13-methyl-tetradecanoyl, iso-C15) + fa3coa,Iso-C15:0 CoA Isopentadecanoyl-CoA → CoA + H+ + 1,2-diisopentadecanoyl-sn-glycerol 3-phosphate (13-methyl-tetradecanoyl, iso-C15)  (cytosol)
   Genes: g.2555.peg.932
   MetaNetX MNXR28674

166. isopentadecanoyl-phosphatidate cytidylyltransferase, EC 2.7.7.41
   CTP + H+ + 1,2-diisopentadecanoyl-sn-glycerol 3-phosphate (13-methyl-tetradecanoyl, iso-C15) → CDP-1,2-diisopentadecanoylglycerol (13-methyl-tetradecanoyl, iso-C15) + Diphosphate  (cytosol)
   Genes: g.2555.peg.429
   MetaNetX MNXR80504

167. isopentadecanoyl-CDPdiacylglycerol-serine O-phosphatidyltransferase, EC 2.7.8.8
   CDP-1,2-diisopentadecanoylglycerol (13-methyl-tetradecanoyl, iso-C15) + L-serine → CMP + H+ + Phosphatidylserine (13-methyl-tetradecanoyl, iso-C15)  (cytosol)
   Genes: g.2555.peg.1825
   MetaNetX MNXR28686

168. isopentadecanoyl-phosphatidylserine decarboxylase, EC 4.1.1.65
   H+ + Phosphatidylserine (13-methyl-tetradecanoyl, iso-C15) → CO2 + Phosphatidylethanolamine (13-methyl-tetradecanoyl, iso-C15)  (cytosol)
   Genes: g.2555.peg.1729
   MetaNetX MNXR28692

169. isopentadecanoyl-CDPdiacylglycerolsn-glycerol-3-phosphate 3-phosphatidyltransferase, EC 2.7.8.5
   CDP-1,2-diisopentadecanoylglycerol (13-methyl-tetradecanoyl, iso-C15) + Glycerol 3-phosphate → CMP + H+ + Phosphatidylglycerophosphate (13-methyltetradecanoyl, iso-C15)  (cytosol)
   Genes: DJ41_RS08360
   MetaNetX MNXR28719

170. isopentadecanoyl-Phosphatidylglycerophosphate phosphohydrolase, EC 3.1.3.27
   H2O + Phosphatidylglycerophosphate (13-methyltetradecanoyl, iso-C15) → Phosphatidylglycerol (13-methyltetradecanoyl, iso-C15) + phosphate  (cytosol)
   Genes: g.2555.peg.1457
   MetaNetX MNXR28725

171. isohexadecanoyl-glycerol-3-phosphate O-acyltransferase, EC 2.3.1.15
   Glycerol 3-phosphate + H+ + fa6coa,Iso-C16:0 CoA Isohexadecanoyl-CoA → 1-isohexadecanoyl-sn-glycerol 3-phosphate (14-methyl-pentadecanoyl, iso-C16) + CoA  (cytosol)
   Genes: g.2555.peg.746 and g.2555.peg.853
   MetaNetX MNXR28667

172. isohexadecanoyl-1-acylglycerol-3-phosphate O-acyltransferase, EC 2.3.1.51
   1-isohexadecanoyl-sn-glycerol 3-phosphate (14-methyl-pentadecanoyl, iso-C16) + fa6coa,Iso-C16:0 CoA Isohexadecanoyl-CoA → CoA + H+ + 1,2-diisohexadecanoyl-sn-glycerol 3-phosphate (14-methyl-pentadecanoyl, iso-C16)  (cytosol)
   Genes: g.2555.peg.932
   MetaNetX MNXR28676

173. isohexadecanoyl-phosphatidate cytidylyltransferase, EC 2.7.7.41
   CTP + H+ + 1,2-diisohexadecanoyl-sn-glycerol 3-phosphate (14-methyl-pentadecanoyl, iso-C16) → CDP-1,2-diisohexadecanoylglycerol (14-methyl-pentadecanoyl, iso-C16) + Diphosphate  (cytosol)
   Genes: g.2555.peg.429
   MetaNetX MNXR80506

174. isohexadecanoyl-CDPdiacylglycerol-serine O-phosphatidyltransferase, EC 2.7.8.8
   CDP-1,2-diisohexadecanoylglycerol (14-methyl-pentadecanoyl, iso-C16) + L-serine → CMP + H+ + Phosphatidylserine (14-methyl-pentadecanoyl, iso-C16)  (cytosol)
   Genes: g.2555.peg.1825
   MetaNetX MNXR28688

175. isohexadecanoyl-phosphatidylserine decarboxylase, EC 4.1.1.65
   H+ + Phosphatidylserine (14-methyl-pentadecanoyl, iso-C16) → CO2 + Phosphatidylethanolamine (14-methyl-pentadecanoyl, iso-C16)  (cytosol)
   Genes: g.2555.peg.1729
   MetaNetX MNXR28694

176. isohexadecanoyl-CDPdiacylglycerolsn-glycerol-3-phosphate 3-phosphatidyltransferase, EC 2.7.8.5
   CDP-1,2-diisohexadecanoylglycerol (14-methyl-pentadecanoyl, iso-C16) + Glycerol 3-phosphate → CMP + H+ + Phosphatidylglycerophosphate (14-methylpentadecanoyl, iso-C16)  (cytosol)
   Genes: DJ41_RS08360
   MetaNetX MNXR28721

177. isohexadecanoyl-Phosphatidylglycerophosphate phosphohydrolase, EC 3.1.3.27
   H2O + Phosphatidylglycerophosphate (14-methylpentadecanoyl, iso-C16) → Phosphatidylglycerol (14-methylpentadecanoyl, iso-C16) + phosphate  (cytosol)
   Genes: g.2555.peg.1457
   MetaNetX MNXR28727

178. isoheptadecanoyl-glycerol-3-phosphate O-acyltransferase, EC 2.3.1.15
   Glycerol 3-phosphate + fa11coa, Iso-C17:0 CoA Isoheptadecanoyl-CoA → 1-isoheptadecanoyl-sn-glycerol 3-phosphate (15-methyl-hexadecanoyl, iso-C17) + CoA  (cytosol)
   Genes: g.2555.peg.853 and g.2555.peg.746
   MetaNetX MNXR28662

179. isoheptadecanoyl-1-acylglycerol-3-phosphate O-acyltransferase, EC 2.3.1.51
   1-isoheptadecanoyl-sn-glycerol 3-phosphate (15-methyl-hexadecanoyl, iso-C17) + fa11coa, Iso-C17:0 CoA Isoheptadecanoyl-CoA → CoA + 1,2-diisoheptadecanoyl-sn-glycerol 3-phosphate (15-methyl-hexadecanoyl, iso-C17)  (cytosol)
   Genes: g.2555.peg.932
   MetaNetX MNXR28672

180. isoheptadecanoyl-phosphatidate cytidylyltransferase, EC 2.7.7.41
   CTP + H+ + 1,2-diisoheptadecanoyl-sn-glycerol 3-phosphate (15-methyl-hexadecanoyl, iso-C17) → CDP-1,2-diisoheptadecanoylglycerol (15-methyl-hexadecanoyl, iso-C17) + Diphosphate  (cytosol)
   Genes: g.2555.peg.429
   MetaNetX MNXR80501

181. isoheptadecanoyl-CDPdiacylglycerolsn-glycerol-3-phosphate 3-phosphatidyltransferase, EC 2.7.8.5
   CDP-1,2-diisoheptadecanoylglycerol (15-methyl-hexadecanoyl, iso-C17) + Glycerol 3-phosphate → CMP + H+ + Phosphatidylglycerophosphate (15-methyl-hexadecanoyl, iso-C17)  (cytosol)
   MetaNetX MNXR28716

182. isoheptadecanoyl-Phosphatidylglycerophosphate phosphohydrolase, EC 3.1.3.27
   H2O + Phosphatidylglycerophosphate (15-methyl-hexadecanoyl, iso-C17) → Phosphatidylglycerol (15-methyl-hexadecanoyl, iso-C17) + phosphate  (cytosol)
   Genes: g.2555.peg.1457
   MetaNetX MNXR28722

183. isoheptadecanoyl-CDPdiacylglycerol-serine O-phosphatidyltransferase, EC 2.7.8.8
   CDP-1,2-diisoheptadecanoylglycerol (15-methyl-hexadecanoyl, iso-C17) + L-serine → CMP + H+ + Phosphatidylserine (15-methyl-hexadecanoyl, iso-C17)  (cytosol)
   Genes: g.2555.peg.1825
   MetaNetX MNXR28683

184. isoheptadecanoyl-phosphatidylserine decarboxylase, EC 4.1.1.65
   H+ + Phosphatidylserine (15-methyl-hexadecanoyl, iso-C17) → CO2 + Phosphatidylethanolamine (15-methyl-hexadecanoyl, iso-C17)  (cytosol)
   Genes: g.2555.peg.1729
   MetaNetX MNXR28689

185. isoheptadecanoyl-phosphatidic acid phosphatase, EC 3.1.3.4
   H2O + 1,2-diisoheptadecanoyl-sn-glycerol 3-phosphate (15-methyl-hexadecanoyl, iso-C17) → phosphate + 1,2-Diisoheptadecanoyl-sn-glycerol  (cytosol)
   MetaNetX MNXR28695

186. isoheptadecanoyl-Diacylglycerol kinase, EC 2.7.1.107
   ATP + 1,2-Diisoheptadecanoyl-sn-glycerol → ADP + H+ + 1,2-diisoheptadecanoyl-sn-glycerol 3-phosphate (15-methyl-hexadecanoyl, iso-C17)  (cytosol)
   Genes: DJ41_RS13890
   MetaNetX MNXR28710

187. glycerol-3-phosphate dehydrogenase (NADP), EC 1.1.1.94
   Glycerol 3-phosphate + NADP+ → Dihydroxyacetone phosphate + H+ + NADPH  (cytosol)
   Genes: g.2555.peg.492 or g.2555.peg.492
   Rhea 11099; KEGG R00844; MetaNetX MNXR99877

188. glycerol 3 phosphate dehydrogenase FAD irreversible
   FAD + Glycerol 3-phosphate → Dihydroxyacetone phosphate + FADH2  (cytosol)
   Genes: g.2555.peg.1512

189. glycerol-3-phosphate dehydrogenase (ubiquinone-8), EC 1.1.99.5
   Glycerol 3-phosphate + Ubiquinone-8 → Dihydroxyacetone phosphate + Ubiquinol-8  (cytosol)
   Genes: DJ41_RS13850
   MetaNetX MNXR69074

190. glycerol-3-phosphate dehydrogenase (menaquinone-8), EC 1.1.99.5
   Glycerol 3-phosphate + Menaquinone 8 → Dihydroxyacetone phosphate + Menaquinol 8  (cytosol)
   Genes: DJ41_RS13850
   MetaNetX MNXR26706

191. glycerol-3-phosphate dehydrogenase (demethylmenaquinone-8), EC 1.1.99.5
   2-Demethylmenaquinone 8 + Glycerol 3-phosphate → 2-Demethylmenaquinol 8 + Dihydroxyacetone phosphate  (cytosol)
   Genes: DJ41_RS13850
   MetaNetX MNXR69075

192. Phosphatidylglycerol synthase (n-C14:0), EC 2.7.8.5
   CDP-1,2-ditetradecanoylglycerol + Glycerol 3-phosphate → CMP + H+ + Phosphatidylglycerophosphate (ditetradecanoyl, n-C14:0)  (cytosol)
   Genes: DJ41_RS08360
   MetaNetX MNXR69693

193. phosphatidylglycerol phosphate phosphatase (n-C14:0), EC 3.1.3.27
   H2O + Phosphatidylglycerophosphate (ditetradecanoyl, n-C14:0) → Phosphatidylglycerol (ditetradecanoyl, n-C14:0) + phosphate  (cytosol)
   Genes: g.2555.peg.1457
   MetaNetX MNXR94243

194. Phospholipase A1 (phosphatidylglycerol, n-C14:0), EC 3.1.1.32
   H2O + Phosphatidylglycerol (ditetradecanoyl, n-C14:0) → H+ + tetradecanoate (n-C14:0) + 2-Acyl-sn-glycero-3-phosphoglycerol (n-C14:0)  (cytosol)
   Genes: g.207074.CDS.260
   MetaNetX MNXR94250

195. Lysophospholipase L2 (2-acylglycerophosphoglycerol, n-C14:0), EC 3.1.1.5
   H2O + 2-Acyl-sn-glycero-3-phosphoglycerol (n-C14:0) → H+ + tetradecanoate (n-C14:0) + Glycerophosphoglycerol  (cytosol)
   Genes: DJ41_RS17120 or DJ41_RS16835 or DJ41_RS15185 or DJ41_RS15725
   MetaNetX MNXR94222

196. Phospholipase A2 (phosphatidylglycerol, n-C14:0), EC 3.1.1.4
   H2O + Phosphatidylglycerol (ditetradecanoyl, n-C14:0) → H+ + tetradecanoate (n-C14:0) + 1-Acyl-sn-glycero-3-phosphoglycerol (n-C14:0)  (cytosol)
   Genes: g.207074.CDS.260
   MetaNetX MNXR94261

197. Lysophospholipase L1 (2-acylglycerophosphoglycerol, n-C14:0), EC 3.1.1.5
   H2O + 1-Acyl-sn-glycero-3-phosphoglycerol (n-C14:0) → H+ + tetradecanoate (n-C14:0) + Glycerophosphoglycerol  (cytosol)
   Genes: DJ41_RS15725 or DJ41_RS15185 or DJ41_RS16835 or DJ41_RS17120
   MetaNetX MNXR94198

198. glycerol-3-phosphate cytidylyltransferase, EC 2.7.7.39
   CTP + Glycerol 3-phosphate + H+ → Diphosphate + CDPglycerol  (cytosol)
   Genes: g.210980.CDS.663
   MetaNetX MNXR99874

199. Glycerophosphodiester glycerophosphohydrolase
   H2O + Glycerophosphodiester ⇌ Glycerol 3-phosphate + H+ + alcohol  (cytosol)
   Genes: WP_003829687.1

200. glycerol 3 phosphate oxidase, EC 1.1.3.21
   Glycerol 3-phosphate + O2 → Dihydroxyacetone phosphate + Hydrogen peroxide  (cytosol)
   Genes: EFDG_RS19455 or WP_002364146.1
   MetaNetX MNXR14674

201. glycerol 3 phosphate dehydrogenase FAD, EC 1.1.5.3
   FAD + Glycerol 3-phosphate → Dihydroxyacetone phosphate + FADH2  (cytosol)
   Genes: WP_002287121.1 or WP_002321437.1
   MetaNetX MNXR82937

202. GGGPS
   2-trans,6-trans,10-trans-geranylgeranyl diphosphate(3-) + Glycerol 3-phosphate → Diphosphate + (S)-3-O-geranylgeranylglyceryl phosphate  (cytosol)

203. DGGGPS
   2-trans,6-trans,10-trans-geranylgeranyl diphosphate(3-) + (S)-3-O-geranylgeranylglyceryl phosphate → Diphosphate + Digeranylgeranylglyceryl phosphate  (cytosol)

204. CDGGGS
   CTP + H+ + Digeranylgeranylglyceryl phosphate → Diphosphate + CDP-2,3-digeranylgeranyl-sn-glycerol  (cytosol)

205. CDGGIPT
   myo-inositol + CDP-2,3-digeranylgeranyl-sn-glycerol → CMP + H+ + 2,3-di-O-geranyl-sn-glycero-1-phospho-myo-inositol  (cytosol)

206. ATIH
   8 H+ + 8 NADPH + 2,3-di-O-geranyl-sn-glycero-1-phospho-myo-inositol → 8 NADP+ + 2,3-O-phytanyl-sn-glycero-1-phospho-myo-inositol  (cytosol)

207. Phospholipase A2 (phosphatidate, n-C18:1), EC 3.1.1.4
   H2O + 1,2-dioctadec-11-enoyl-sn-glycerol 3-phosphate → 1-octadec-11-enoyl-sn-glycerol 3-phosphate + H+ + octadecenoate (n-C18:1)  (cytosol)
   Genes: g.207074.CDS.260
   MetaNetX MNXR69749

208. Lysophospholipase L1 (2-acylglycerophosphotidate, n-C18:1), EC 3.1.1.5
   1-octadec-11-enoyl-sn-glycerol 3-phosphate + H2O → Glycerol 3-phosphate + H+ + octadecenoate (n-C18:1)  (cytosol)
   Genes: DJ41_RS17120 or DJ41_RS15185 or DJ41_RS15725 or DJ41_RS16835
   MetaNetX MNXR69337

209. Phospholipase A2 (phosphatidate, n-C18:0), EC 3.1.1.4
   H2O + 1,2-dioctadecanoyl-sn-glycerol 3-phosphate → 1-octadecanoyl-sn-glycerol 3-phosphate + H+ + octadecanoate (n-C18:0)  (cytosol)
   Genes: g.207074.CDS.260
   MetaNetX MNXR83924

210. 1-octadecanoyl-sn-glycerol 3-phosphate O-acyltransferase (n-C18:0), EC 2.3.1.51
   1-octadecanoyl-sn-glycerol 3-phosphate + Octadecanoyl-ACP (n-C18:0ACP) → acyl carrier protein + 1,2-dioctadecanoyl-sn-glycerol 3-phosphate  (cytosol)
   Genes: g.2555.peg.932
   MetaNetX MNXR81586

211. Lysophospholipase L1 (2-acylglycerophosphotidate, n-C18:0), EC 3.1.1.5
   1-octadecanoyl-sn-glycerol 3-phosphate + H2O → Glycerol 3-phosphate + H+ + octadecanoate (n-C18:0)  (cytosol)
   Genes: DJ41_RS17120 or DJ41_RS16835 or DJ41_RS15185 or DJ41_RS15725
   MetaNetX MNXR69336

212. Phospholipase A2 (phosphatidate, n-C16:1), EC 3.1.1.4
   H2O + 1,2-dihexadec-9-enoyl-sn-glycerol 3-phosphate → 1-hexadec-9-enoyl-sn-glycerol 3-phosphate + H+ + Hexadecenoate (n-C16:1)  (cytosol)
   Genes: g.207074.CDS.260
   MetaNetX MNXR80403

213. Lysophospholipase L1 (2-acylglycerophosphotidate, n-C16:1), EC 3.1.1.5
   1-hexadec-9-enoyl-sn-glycerol 3-phosphate + H2O → Glycerol 3-phosphate + H+ + Hexadecenoate (n-C16:1)  (cytosol)
   Genes: DJ41_RS17120 or DJ41_RS16835 or DJ41_RS15725 or DJ41_RS15185
   MetaNetX MNXR80380

214. Glycerol dehydratase, EC 4.2.1.30
   Glycerol → H2O + 3-Hydroxypropanal  (cytosol)
   Genes: g.23271.CDS.4008 or g.23271.CDS.4454 or g.23271.CDS.4106
   MetaNetX MNXR70808

215. 1,3-propanediol dehydrogenase, reversible, EC 1.1.1.202
   H+ + NADH + 3-Hydroxypropanal ⇌ NAD+ + Propane-1,3-diol  (cytosol)
   Genes: g.23271.CDS.4338 or g.23271.CDS.4338
   MetaNetX MNXR7174

216. Glycerol hydro-lyase, EC 4.2.1.30
   Glycerol ⇌ H2O + (S)-lactaldehyde  (cytosol)
   Genes: g.23271.CDS.4008 or g.23271.CDS.4454 or g.23271.CDS.4106
   MetaNetX MNXR73724

217. cardiolipin synthase
   2 Phosphatidylglycerol ⇌ Glycerol + cardiolipin  (cytosol)
   Genes: WP_019660774.1

218. Phospholipase A1 (phosphatidylglycerol, n-C16:0), EC 3.1.1.32
   H2O + Phosphatidylglycerol (dihexadecanoyl, n-C16:0) → H+ + Hexadecanoate (n-C16:0) + 2-Acyl-sn-glycero-3-phosphoglycerol (n-C16:0)  (cytosol)
   Genes: g.207074.CDS.260
   MetaNetX MNXR94252

219. Lysophospholipase L2 (2-acylglycerophosphoglycerol, n-C16:0), EC 3.1.1.5
   H2O + 2-Acyl-sn-glycero-3-phosphoglycerol (n-C16:0) → H+ + Hexadecanoate (n-C16:0) + Glycerophosphoglycerol  (cytosol)
   Genes: DJ41_RS16835 or DJ41_RS15725 or DJ41_RS15185 or DJ41_RS17120
   MetaNetX MNXR94224

220. Phospholipase A2 (phosphatidylglycerol, n-C16:0), EC 3.1.1.4
   H2O + Phosphatidylglycerol (dihexadecanoyl, n-C16:0) → H+ + Hexadecanoate (n-C16:0) + 1-Acyl-sn-glycero-3-phosphoglycerol (n-C16:0)  (cytosol)
   Genes: g.207074.CDS.260
   MetaNetX MNXR94263

221. Lysophospholipase L1 (2-acylglycerophosphoglycerol, n-C16:0), EC 3.1.1.5
   H2O + 1-Acyl-sn-glycero-3-phosphoglycerol (n-C16:0) → H+ + Hexadecanoate (n-C16:0) + Glycerophosphoglycerol  (cytosol)
   Genes: DJ41_RS17120 or DJ41_RS16835 or DJ41_RS15185 or DJ41_RS15725
   MetaNetX MNXR94200

222. CDP-Diacylglycerol pyrophostatase (n-C16:0), EC 3.6.1.26
   CDP-1,2-dihexadecanoylglycerol + H2O → CMP + 2 H+ + 1,2-dihexadecanoyl-sn-glycerol 3-phosphate  (cytosol)
   Genes: g.23271.CDS.3544
   MetaNetX MNXR81885

223. Phospholipase A1 (phosphatidate, n-C16:0), EC 3.1.1.32
   H2O + 1,2-dihexadecanoyl-sn-glycerol 3-phosphate → Hexadecanoate (n-C16:0) + 2-hexadecanoyl-sn-glycerol 3-phosphate  (cytosol)
   Genes: g.207074.CDS.260
   MetaNetX MNXR83915

224. Lysophospholipase L2 (2-acylglycerophosphotidate, n-C16:0), EC 3.1.1.5
   H2O + 2-hexadecanoyl-sn-glycerol 3-phosphate → Glycerol 3-phosphate + 2 H+ + Hexadecanoate (n-C16:0)  (cytosol)
   Genes: DJ41_RS17120 or DJ41_RS15725 or DJ41_RS15185 or DJ41_RS16835
   MetaNetX MNXR83224

225. Phospholipase A2 (phosphatidate, n-C16:0), EC 3.1.1.4
   H2O + 1,2-dihexadecanoyl-sn-glycerol 3-phosphate → 1-hexadecanoyl-sn-glycerol 3-phosphate + H+ + Hexadecanoate (n-C16:0)  (cytosol)
   Genes: g.207074.CDS.260
   MetaNetX MNXR83923

226. 1-hexadecanoyl-sn-glycerol 3-phosphate O-acyltransferase (n-C16:0), EC 2.3.1.51
   1-hexadecanoyl-sn-glycerol 3-phosphate + Palmitoyl-ACP (n-C16:0ACP) → acyl carrier protein + 1,2-dihexadecanoyl-sn-glycerol 3-phosphate  (cytosol)
   Genes: g.2555.peg.932
   MetaNetX MNXR81583

227. Lysophospholipase L1 (2-acylglycerophosphotidate, n-C16:0), EC 3.1.1.5
   1-hexadecanoyl-sn-glycerol 3-phosphate + H2O → Glycerol 3-phosphate + H+ + Hexadecanoate (n-C16:0)  (cytosol)
   Genes: DJ41_RS17120 or DJ41_RS15185 or DJ41_RS15725 or DJ41_RS16835
   MetaNetX MNXR69334

228. Phospholipase A2 (phosphatidate, n-C14:1), EC 3.1.1.4
   H2O + 1,2-ditetradec-7-enoyl-sn-glycerol 3-phosphate → 1-tetradec-7-enoyl-sn-glycerol 3-phosphate + H+ + tetradecenoate (n-C14:1)  (cytosol)
   Genes: g.207074.CDS.260
   MetaNetX MNXR69745

229. Lysophospholipase L1 (2-acylglycerophosphotidate, n-C14:1), EC 3.1.1.5
   1-tetradec-7-enoyl-sn-glycerol 3-phosphate + H2O → Glycerol 3-phosphate + H+ + tetradecenoate (n-C14:1)  (cytosol)
   Genes: DJ41_RS16835 or DJ41_RS15725 or DJ41_RS15185 or DJ41_RS17120
   MetaNetX MNXR69333

230. Phospholipase A2 (phosphatidate, n-C14:0), EC 3.1.1.4
   H2O + 1,2-ditetradecanoyl-sn-glycerol 3-phosphate → 1-tetradecanoyl-sn-glycerol 3-phosphate + H+ + tetradecanoate (n-C14:0)  (cytosol)
   Genes: g.207074.CDS.260
   MetaNetX MNXR83922

231. Lysophospholipase L1 (2-acylglycerophosphotidate, n-C14:0), EC 3.1.1.5
   1-tetradecanoyl-sn-glycerol 3-phosphate + H2O → Glycerol 3-phosphate + H+ + tetradecanoate (n-C14:0)  (cytosol)
   Genes: DJ41_RS15185 or DJ41_RS15725 or DJ41_RS16835 or DJ41_RS17120
   MetaNetX MNXR3270

232. Phospholipase A2 (phosphatidylglycerol, n-C12:0), EC 3.1.1.4
   H2O + Phosphatidylglycerol (didodecanoyl, n-C12:0) → H+ + 1-Acyl-sn-glycero-3-phosphoglycerol (n-C12:0) + laurate  (cytosol)
   Genes: g.207074.CDS.260
   MetaNetX MNXR94260

233. Lysophospholipase L1 (2-acylglycerophosphoglycerol, n-C12:0), EC 3.1.1.5
   H2O + 1-Acyl-sn-glycero-3-phosphoglycerol (n-C12:0) → H+ + laurate + Glycerophosphoglycerol  (cytosol)
   Genes: DJ41_RS16835 or DJ41_RS15185 or DJ41_RS15725 or DJ41_RS17120
   MetaNetX MNXR94197

234. CDP-Diacylglycerol pyrophostatase (n-C12:0), EC 3.6.1.26
   CDP-1,2-didodecanoylglycerol + H2O → CMP + 2 H+ + 1,2-didodecanoyl-sn-glycerol 3-phosphate  (cytosol)
   Genes: g.23271.CDS.3544
   MetaNetX MNXR68488

235. Phospholipase A1 (phosphatidate, n-C12:0), EC 3.1.1.32
   H2O + 1,2-didodecanoyl-sn-glycerol 3-phosphate → 2-dodecanoyl-sn-glycerol 3-phosphate + laurate  (cytosol)
   Genes: g.207074.CDS.260
   MetaNetX MNXR69721

236. Lysophospholipase L2 (2-acylglycerophosphotidate, n-C12:0), EC 3.1.1.5
   H2O + 2-dodecanoyl-sn-glycerol 3-phosphate → Glycerol 3-phosphate + 2 H+ + laurate  (cytosol)
   Genes: DJ41_RS16835 or DJ41_RS15185 or DJ41_RS15725 or DJ41_RS17120
   MetaNetX MNXR69347

237. Phospholipase A2 (phosphatidate, n-C12:0), EC 3.1.1.4
   H2O + 1,2-didodecanoyl-sn-glycerol 3-phosphate → 1-acyl-sn-glycerol 3-phosphate(2-) + H+ + laurate  (cytosol)
   Genes: g.207074.CDS.260
   MetaNetX MNXR69743

238. Lysophospholipase L1 (2-acylglycerophosphotidate, n-C12:0), EC 3.1.1.5
   1-acyl-sn-glycerol 3-phosphate(2-) + H2O → Glycerol 3-phosphate + H+ + laurate  (cytosol)
   Genes: DJ41_RS16835 or DJ41_RS15725 or DJ41_RS15185 or DJ41_RS17120
   MetaNetX MNXR3269

239. Phospholipase A2 (phosphatidylethanolamine, n-C14:0), EC 3.1.1.4
   H2O + phosphatidylethanolamine (ditetradecanoyl, n-C14:0) → H+ + tetradecanoate (n-C14:0) + 1-Acyl-sn-glycero-3-phosphoethanolamine (n-C14:0)  (cytosol)
   Genes: g.207074.CDS.260
   MetaNetX MNXR4335

240. Lysophospholipase L1 (2-acylglycerophosphoethanolamine, n-C14:0), EC 3.1.1.5
   H2O + 1-Acyl-sn-glycero-3-phosphoethanolamine (n-C14:0) → H+ + tetradecanoate (n-C14:0) + sn-Glycero-3-phosphoethanolamine  (cytosol)
   Genes: DJ41_RS17120 or DJ41_RS16835 or DJ41_RS15185 or DJ41_RS15725
   MetaNetX MNXR3277

241. CDP-Diacylglycerol pyrophostatase (n-C14:0), EC 3.6.1.26
   CDP-1,2-ditetradecanoylglycerol + H2O → CMP + 2 H+ + 1,2-ditetradecanoyl-sn-glycerol 3-phosphate  (cytosol)
   Genes: g.23271.CDS.3544
   MetaNetX MNXR81884

242. 6-carboxyhexanoate-CoA ligase, EC 6.2.1.14
   ATP + CoA + Pimelate → AMP + Pimeloyl-CoA + Diphosphate  (cytosol)
   MetaNetX MNXR1141

243. diacylglycerol kinase (n-C12:0), EC 2.7.1.107
   ATP + 1,2-Diacyl-sn-glycerol (didodecanoyl, n-C12:0) → ADP + H+ + 1,2-didodecanoyl-sn-glycerol 3-phosphate  (cytosol)
   Genes: DJ41_RS13890
   MetaNetX MNXR94179

244. diacylglycerol kinase (n-C14:0), EC 2.7.1.107
   ATP + 1,2-Diacyl-sn-glycerol (ditetradecanoyl, n-C14:0) → ADP + H+ + 1,2-ditetradecanoyl-sn-glycerol 3-phosphate  (cytosol)
   Genes: DJ41_RS13890
   MetaNetX MNXR94180

245. diacylglycerol kinase (n-C14:1), EC 2.7.1.107
   ATP + 1,2-Diacyl-sn-glycerol (ditetradec-7-enoyl, n-C14:1) → ADP + H+ + 1,2-ditetradec-7-enoyl-sn-glycerol 3-phosphate  (cytosol)
   Genes: DJ41_RS13890
   MetaNetX MNXR94181

246. diacylglycerol kinase (n-C16:0), EC 2.7.1.107
   ATP + 1,2-Diacyl-sn-glycerol (dihexadecanoyl, n-C16:0) → ADP + H+ + 1,2-dihexadecanoyl-sn-glycerol 3-phosphate  (cytosol)
   Genes: DJ41_RS13890
   MetaNetX MNXR82117

247. diacylglycerol kinase (n-C16:1), EC 2.7.1.107
   ATP + 1,2-Diacyl-sn-glycerol (dihexadec-9-enoyl, n-C16:1) → ADP + H+ + 1,2-dihexadec-9-enoyl-sn-glycerol 3-phosphate  (cytosol)
   Genes: DJ41_RS13890
   MetaNetX MNXR94182

248. diacylglycerol kinase (n-C18:1), EC 2.7.1.107
   ATP + 1,2-Diacyl-sn-glycerol (dioctadec-11-enoyl, n-C18:1) → ADP + H+ + 1,2-dioctadec-11-enoyl-sn-glycerol 3-phosphate  (cytosol)
   Genes: DJ41_RS13890
   MetaNetX MNXR94184

249. Glycerophosphodiester Phosphodiesterase (Glycerophosphocholine), EC 3.1.4.2, 3.1.4.46
   H2O + sn-Glycero-3-phosphocholine → Choline + Glycerol 3-phosphate + H+  (cytosol)
   Genes: DJ41_RS12895 or DJ41_RS08920 or DJ41_RS13900
   Rhea 16064; KEGG R01030; MetaNetX MNXR100410

250. Choline dehydrogenase (NADP)
   Choline + NADP+ ⇌ betaine aldehyde + H+ + NADPH  (cytosol)
   Genes: WP_004637257.1 or HMPREF0015_RS12340 or HMPREF0015_RS07875 or HMPREF0015_RS00800 or WP_004638884.1 or WP_004638265.1 or WP_004640396.1 or HMPREF0015_RS05435

251. Choline Kinase, EC 2.7.1.32
   ATP + Choline → ADP + H+ + choline phosphate(1-)  (cytosol)
   Genes: g.29867.CDS.1783
   Rhea 12840; KEGG R01021; MetaNetX MNXR96702

252. Choline Phosphate Cytididyltransferase, EC 2.7.7.15
   CTP + H+ + choline phosphate(1-) → Diphosphate + CDPcholine  (cytosol)
   Genes: WP_032509183.1
   Rhea 19000; KEGG R01890; MetaNetX MNXR96686

253. CDPcholine:1-alkenyl-2-acylglycerol cholinephosphotransferase
   1-Alkenyl-2-acylglycerol + CDPcholine ⇌ CMP + H+ + Choline plasmalogen  (cytosol)
   Genes: WP_005090595.1

254. anteisopentadecanoyl-Diacylglycerol kinase, EC 2.7.1.107
   ATP + 1,2-Dianteisopentadecanoyl-sn-glycerol → ADP + H+ + 1,2-dianteisopentadecanoyl-sn-glycerol 3-phosphate (12-methyl-tetradecanoyl, anteiso-C15)  (cytosol)
   Genes: DJ41_RS13890
   MetaNetX MNXR28714

255. isohexadecanoyl-Diacylglycerol kinase, EC 2.7.1.107
   ATP + 1,2-Diisohexadecanoyl-sn-glycerol → ADP + H+ + 1,2-diisohexadecanoyl-sn-glycerol 3-phosphate (14-methyl-pentadecanoyl, iso-C16)  (cytosol)
   Genes: DJ41_RS13890
   MetaNetX MNXR28715

256. isopentadecanoyl-Diacylglycerol kinase, EC 2.7.1.107
   ATP + 1,2-Diisopentadecanoyl-sn-glycerol → ADP + H+ + 1,2-diisopentadecanoyl-sn-glycerol 3-phosphate (13-methyl-tetradecanoyl, iso-C15)  (cytosol)
   Genes: DJ41_RS13890
   MetaNetX MNXR28713

257. isotetradecanoyl-Diacylglycerol kinase, EC 2.7.1.107
   ATP + 1,2-Diisotetradecanoyl-sn-glycerol → ADP + H+ + 1,2-diisotetradecanoyl-sn-glycerol 3-phosphate (12-methyl-tridecanoyl, iso-C14)  (cytosol)
   Genes: DJ41_RS13890
   MetaNetX MNXR28712

258. Lysophospholipase L2 (2-acylglycerophosphoethanolamine, n-C18:0), EC 3.1.1.5
   H2O + 2-Acyl-sn-glycero-3-phosphoethanolamine (n-C18:0) → H+ + octadecanoate (n-C18:0) + sn-Glycero-3-phosphoethanolamine  (cytosol)
   Genes: DJ41_RS17120 or DJ41_RS15185 or DJ41_RS15725 or DJ41_RS16835
   MetaNetX MNXR69371

259. 2-Acyl-1-(1-alkenyl)-sn-glycero-3-phosphate hydrolase
   H2O + 2-Acyl-1-(1-Alkenyl)-Sn-Glycero-3-Phosphate ⇌ 1-Alkenyl-2-acylglycerol + 2 H+ + phosphate  (cytosol)
   Genes: WP_042874260.1

260. N-Acyl-L-amino-acid amidohydrolase
   H2O + N-Acyl-L-amino acid ⇌ H+ + R total + L-2-Amino acid  (cytosol)
   Genes: WP_042874446.1

261. 1,2-Diacyl-3-beta-D-galactosyl-sn-glycerol acylhydrolase
   2 H2O + D-Galactosyldiacylglycerol ⇌ 2 H+ + 2 R total + Galactosylglycerol  (cytosol)
   Genes: WP_002522084.1 or WP_002514532.1

262. Phosphatidylcholine:Sterol O-Acyltransferase, EC 2.3.1.43
   cholesterol + Phosphatidylcholine → lysophosphatidylcholine + cholesterol ester  (cytosol)
   Genes: WP_004638107.1 or HMPREF0015_RS04715
   Rhea 21207; KEGG R02114

263. Lysolecithin 2,3-acylmutase
   2-Acyl-Sn-Glycero-3-Phosphocholine ⇌ lysophosphatidylcholine  (cytosol)
   Genes: WP_004641530.1 or HMPREF0015_RS15325 or HMPREF0015_RS05160

264. Serine-phosphoethanolamine ethanolaminephosphohydrolase
   H2O + Serine phosphoethanolamine ⇌ O-phosphonatoethanaminium(1-) + H+ + L-serine  (cytosol)
   Genes: WP_004638309.1 or HMPREF0015_RS02325

265. Phosphoethanolamine Cytidyltransferase, EC 2.7.7.14
   CTP + O-phosphonatoethanaminium(1-) + H+ → CDP-ethanolamine(1-) + Diphosphate  (cytosol)
   Genes: g.2555.peg.888
   Rhea 24595; KEGG R02038; MetaNetX MNXR102498

266. Alkyl Acylglycerol Phosphoethanolamine Transferase
   CDP-ethanolamine(1-) + H+ + 1-alkyl 2-acylglycerol → CMP + H2O + 1-alkyl 2-acylglycerol 3-phosphoethanolamine  (cytosol)
   Genes: BBBR_RS06690 or WP_014483592.1

267. CDP-ethanolamine:N-acylsphingosine ethanolaminephosphotransferase
   CDP-ethanolamine(1-) + N-acylsphingosine → CMP + H+ + Ceramide phosphoethanolamine  (cytosol)
   Genes: WP_019660774.1

268. S-Adenosyl-L-Methionine:Ethanolamine-Phosphate N-Methyltransferase, EC 2.1.1.103
   S-Adenosyl-L-methionine + O-phosphonatoethanaminium(1-) ⇌ S-Adenosyl-L-homocysteine + H+ + N-methylethanolaminium phosphate(1-)  (cytosol)
   Genes: WP_009898657.1
   KEGG R02037; MetaNetX MNXR105345

269. CTP:N-methylethanolamine-phosphate cytidylyltransferase
   CTP + H+ + N-methylethanolaminium phosphate(1-) ⇌ Diphosphate + CDP-N-methylethanolamine  (cytosol)
   Genes: HMPREF0015_RS08795 or WP_004639222.1

270. S-adenosylhomocysteine nucleosidase, EC 3.2.2.9
   S-Adenosyl-L-homocysteine + H2O → Adenine + S-Ribosyl-L-homocysteine  (cytosol)

271. anteisopentadecanoyl-UDP-glucosyltransferase (monoglucosyl)
   UDPglucose + 1,2-Dianteisopentadecanoyl-sn-glycerol ⇌ H+ + UDP + Monoglucosyl-1,2 dianteisopentadecanoylglycerol  (cytosol)
   Genes: Bacillus_subtilis_B_1__.RAST.CDS.2958
   MetaNetX MNXR80532

272. anteisopentadecanoyl-UDP-glucosyltransferase (diglucosyl)
   UDPglucose + Monoglucosyl-1,2 dianteisopentadecanoylglycerol ⇌ H+ + UDP + Diglucosyl-1,2 dianteisopentadecanoylglycerol  (cytosol)
   Genes: Bacillus_subtilis_B_1__.RAST.CDS.2958
   MetaNetX MNXR80523

273. Ethanolamine-Phosphate Cytidylyltransferase, EC 2.7.7.14
   CTP + H+ + (2-Aminoethyl)phosphonate → Diphosphate + CMP-2-aminoethylphosphonate  (cytosol)
   Genes: BBBR_RS03355

274. Glycerol 1,2-cyclic phosphate 2-glycerophosphohydrolase
   H2O + Glycerol 1,2-cyclic phosphate ⇌ DL-Glyceryl 1-phosphate  (cytosol)
   Genes: WP_003829687.1

275. Choline-Phosphate Cytidylyltransferase, EC 2.7.7.15
   CTP + H+ + N-Trimethyl-2-aminoethylphosphonate → Diphosphate + CMP-N-trimethyl-2-aminoethylphosphonate  (cytosol)
   Genes: WP_032509183.1

276. Malonyl-ACP synthase
   Acetoacetyl-ACP + CO2 + CoA → Acetyl-CoA + H+ + Malonyl-[acyl-carrier protein]  (cytosol)
   Genes: BQ2674_RS01130
   MetaNetX MNXR3153

277. Acetyl-CoA:1-alkyl-sn-glycero-3-phosphate 2-O-acetyltransferase
   Acetyl-CoA + H+ + 1-alkyl-sn-glycerol 3-phosphate(1-) ⇌ CoA + 2-Acetyl-1-alkyl-sn-glycero-3-phosphate  (cytosol)
   Genes: WP_004638270.1 or HMPREF0015_RS05460

278. apolipoprotein N acyl transferase, EC 2.3.1.-
   Acetyl-CoA + H2O + 2,3,4,5-Tetrahydrodipicolinate ⇌ N Acetyl L 2 amino 6 oxopimelate + CoA  (cytosol)
   Genes: Bacillus_subtilis_B_1__.RAST.CDS.2083
   MetaNetX MNXR7835

279. CTP:D-fructose-6-phosphate 1-phosphotransferase
   CTP + D-Fructose 6-phosphate ⇌ CDP + D-Fructose 1,6-bisphosphate + H+  (cytosol)
   Genes: EFDG_RS10595

280. Glycerophosphodiester phosphodiesterase (Glycerophosphoserine), EC 3.1.4.46
   H2O + Glycerophosphoserine → Glycerol 3-phosphate + H+ + L-serine  (cytosol)
   Genes: BN1372_RS08255

Subsystem: Glycerophospholipid metabolism